One subsystem of Path2Models BMID000000142607, a genome-scale metabolic model of Bifidobacterium breve (strain NCIMB 8807 / UCC2003): 65 reactions and 46 genes.
The model assigns no subsystems; reactions are grouped by the KEGG pathway of their KEGG reaction, so a group may be only a fragment of its pathway. Arrows are two-way because the pipeline did not curate directions.

1. ATP:pyruvate 2-O-phosphotransferase, EC 2.7.1.40
   pyruvate + ATP ⇌ H(+) + ADP + phosphoenolpyruvate  (intracellular)
   Genes: Bbr_0757

2. GTP:pyruvate 2-O-phosphotransferase, EC 2.7.1.40
   H(+) + pyruvate + GTP ⇌ H(+) + GDP(2-) + phosphoenolpyruvate  (intracellular)
   Genes: Bbr_0757

3. 2'-Deoxyguanosine 5'-diphosphate:oxidized-thioredoxin 2'-oxidoreductase, EC 1.17.4.1
   thioredoxin + GDP(2-) ⇌ thioredoxin disulfide + H2O + dGDP  (intracellular)
   Genes: Bbr_1898 or Bbr_1899

4. ATP:dGMP phosphotransferase, EC 2.7.4.12, 2.7.4.8
   dGDP + ADP ⇌ ATP + dGMP(2-)  (intracellular)
   Genes: Bbr_0636

5. 2'-Deoxyguanosine 5'-monophosphate phosphohydrolase, EC 3.1.3.2, 3.1.3.31, 3.1.3.5, 3.1.3.6, 3.6.1.11
   H2O + dGMP(2-) ⇌ 2'-deoxyguanosine + phosphate  (intracellular)
   Genes: Bbr_1351

6. dGTP triphosphohydrolase, EC 3.1.5.1
   H2O + dGTP(3-) ⇌ H(+) + triphosphate(4-) + 2'-deoxyguanosine  (intracellular)
   Genes: Bbr_0545

7. ATP:deoxyguanosine 5'-phosphotransferase, EC 2.7.1.113, 2.7.1.74
   H(+) + dGMP(2-) + ADP ⇌ ATP + 2'-deoxyguanosine  (intracellular)
   Genes: Bbr_1351

8. 2'-Deoxyguanosine 5'-triphosphate diphosphohydrolase, EC 3.5.4.25, 3.6.1.-, 3.6.1.19, 3.6.1.23, 3.6.1.55, 3.6.1.56
   H2O + dGTP(3-) ⇌ H(+) + diphosphate(3-) + dGMP(2-)  (intracellular)
   Genes: Bbr_0403 or Bbr_0928

9. 5-phosphoribosylamine:diphosphate phospho-alpha-D-ribosyltransferase (glutamate-amidating), EC 2.4.2.14
   H2O + L-glutamine zwitterion + 5-phosphoribosyl diphosphate ⇌ diphosphate(3-) + 5-phosphonato-D-ribosylaminium(1-) + L-glutamate  (intracellular)
   Genes: Bbr_0584

10. Xanthosine-5'-phosphate:L-glutamine amido-ligase (AMP-forming), EC 6.3.4.1, 6.3.5.2
   H2O + 5'-xanthylate(2-) + ATP + L-glutamine zwitterion ⇌ 2 H(+) + diphosphate(3-) + GMP(3-) + AMP + L-glutamate  (intracellular)
   Genes: Bbr_0775

11. 5'-Phosphoribosylformylglycinamide:L-glutamine amido-ligase (ADP-forming), EC 6.3.5.3
   H2O + ATP + L-glutamine zwitterion + N(2)-formyl-N(1)-(5-phospho-D-ribosyl)glycinamide(2-) ⇌ H(+) + 2-(Formamido)-N1-(5-prime-phosphoribosyl)acetamidine + ADP + L-glutamate + phosphate  (intracellular)
   Genes: Bbr_0597

12. 2-(Formamido)-N1-(5-phosphoribosyl)acetamidine cyclo-ligase (ADP-forming), EC 6.3.3.1
   H(+) + ATP + 2-(Formamido)-N1-(5-prime-phosphoribosyl)acetamidine ⇌ H(+) + 5-amino-1-(5-phosphonato-D-ribosyl)imidazol-3-ium + ADP + phosphate  (intracellular)
   Genes: Bbr_0583

13. 5-amino-1-(5-phospho-D-ribosyl)imidazole:carbon-dioxide ligase (ADP-forming), EC 6.3.4.18
   2 H(+) + 5-carboxylatoamino-1-(5-O-phosphonato-D-ribosyl)imidazole(3-) + ADP + phosphate ⇌ ATP + 5-amino-1-(5-phosphonato-D-ribosyl)imidazol-3-ium + bicarbonate  (intracellular)
   Genes: Bbr_0568

14. Xanthosine-5'-phosphate:ammonia ligase (AMP-forming), EC 6.3.4.1, 6.3.5.2
   2 H(+) + diphosphate(3-) + GMP(3-) + AMP ⇌ NH4(+) + 5'-xanthylate(2-) + ATP  (intracellular)
   Genes: Bbr_0775

15. IMP:NAD+ oxidoreductase, EC 1.1.1.205
   H(+) + NADH(2-) + 5'-xanthylate(2-) ⇌ IMP(2-) + H2O + NAD(+)  (intracellular)
   Genes: Bbr_1109 or Bbr_1472

16. IMP:L-aspartate ligase (GDP-forming), EC 6.3.4.4
   H(+) + IMP(2-) + L-aspartate(1-) + GTP ⇌ 2 H(+) + GDP(2-) + N(6)-(1,2-dicarboxylatoethyl)-AMP(4-) + phosphate  (intracellular)
   Genes: Bbr_0095

17. N6-(1,2-dicarboxyethyl)AMP AMP-lyase (fumarate-forming), EC 4.3.2.2
   AMP + fumarate(2-) ⇌ N(6)-(1,2-dicarboxylatoethyl)-AMP(4-)  (intracellular)
   Genes: Bbr_1377

18. ATP:GMP phosphotransferase, EC 2.7.4.8
   H(+) + GMP(3-) + ATP ⇌ GDP(2-) + ADP  (intracellular)
   Genes: Bbr_0636

19. polyribonucleotide:phosphate guanylyltransferase, EC 2.7.7.8
   A 3'-phosphopolynucleotide + phosphate ⇌ GDP(2-) + A 3'-phosphopolynucleotide  (intracellular)
   Genes: Bbr_0371

20. polyribonucleotide:phosphate adenylyltransferase, EC 2.7.7.8
   A 3'-phosphopolynucleotide + phosphate ⇌ A 3'-phosphopolynucleotide + ADP  (intracellular)
   Genes: Bbr_0371

21. ATP:polynucleotide adenylyltransferase, EC 2.7.7.19, 2.7.7.48, 2.7.7.6
   ATP + A 3'-phosphopolynucleotide ⇌ diphosphate(3-) + A 3'-phosphopolynucleotide  (intracellular)
   Genes: Bbr_0498 or Bbr_0499 or Bbr_1398 or Bbr_1615

22. GTP:RNA guanylyltransferase (DNA-directed), EC 2.7.7.48, 2.7.7.6
   A 3'-phosphopolynucleotide + GTP ⇌ diphosphate(3-) + A 3'-phosphopolynucleotide  (intracellular)
   Genes: Bbr_0498 or Bbr_0499 or Bbr_1398 or Bbr_1615

23. Deoxyadenosine 5'-triphosphate:DNA deoxynucleotidyltransferase (DNA-directed), EC 2.7.7.7
   diphosphate(3-) + DNA ⇌ dATP + DNA  (intracellular)
   Genes: Bbr_0002 or Bbr_0141 or Bbr_0180 or Bbr_0637 or Bbr_0760 or Bbr_1127 or Bbr_1296

24. 2'-Deoxyadenosine 5'-triphosphate:oxydized-thioredoxin 2'-oxidoreductase, EC 1.17.4.2
   thioredoxin + ATP ⇌ thioredoxin disulfide + H2O + dATP  (intracellular)
   Genes: Bbr_1447

25. dATP:pyruvate 2-O-phosphotransferase, EC 2.7.1.40
   pyruvate + dATP ⇌ H(+) + dADP + phosphoenolpyruvate  (intracellular)
   Genes: Bbr_0757

26. 2'-Deoxyadenosine 5'-diphosphate:oxidized-thioredoxin 2'-oxidoreductase, EC 1.17.4.1
   thioredoxin + ADP ⇌ thioredoxin disulfide + H2O + dADP  (intracellular)
   Genes: Bbr_1898 or Bbr_1899

27. ATP:dAMP phosphotransferase, EC 2.7.4.11, 2.7.4.3
   dADP + ADP ⇌ ATP + dAMP  (intracellular)
   Genes: Bbr_1620

28. 2'-Deoxyadenosine 5'-monophosphate phosphohydrolase, EC 3.1.3.5
   H2O + dAMP ⇌ 2'-deoxyadenosine + phosphate  (intracellular)
   Genes: Bbr_1351

29. ATP:deoxyadenosine 5'-phosphotransferase, EC 2.7.1.74, 2.7.1.76
   H(+) + dAMP + ADP ⇌ ATP + 2'-deoxyadenosine  (intracellular)
   Genes: Bbr_1351

30. ATP:dADP phosphotransferase, EC 2.7.4.6
   ATP + dADP ⇌ dATP + ADP  (intracellular)
   Genes: Bbr_0757

31. 2'-Deoxyguanosine 5'-triphosphate:oxydized-thioredoxin 2'-oxidoreductase, EC 1.17.4.2
   thioredoxin + GTP ⇌ thioredoxin disulfide + H2O + dGTP(3-)  (intracellular)
   Genes: Bbr_1447

32. Deoxyguanosine 5'-triphosphate:DNA deoxynucleotidyltransferase (DNA-directed), EC 2.7.7.7
   diphosphate(3-) + DNA ⇌ dGTP(3-) + DNA  (intracellular)
   Genes: Bbr_0002 or Bbr_0141 or Bbr_0180 or Bbr_0637 or Bbr_0760 or Bbr_1127 or Bbr_1296

33. dGTP:pyruvate 2-O-phosphotransferase, EC 2.7.1.40
   pyruvate + dGTP(3-) ⇌ H(+) + dGDP + phosphoenolpyruvate  (intracellular)
   Genes: Bbr_0757

34. ATP:dGDP phosphotransferase, EC 2.7.4.6
   H(+) + ATP + dGDP ⇌ dGTP(3-) + ADP  (intracellular)
   Genes: Bbr_0757

35. AMP:diphosphate phospho-D-ribosyltransferase, EC 2.4.2.7, 2.4.2.8
   adenine + 5-phosphoribosyl diphosphate ⇌ diphosphate(3-) + AMP  (intracellular)
   Genes: Bbr_1016

36. IMP:diphosphate phospho-D-ribosyltransferase, EC 2.4.2.8
   hypoxanthine + 5-phosphoribosyl diphosphate ⇌ diphosphate(3-) + IMP(2-)  (intracellular)
   Genes: Bbr_1497

37. Inosine 5'-monophosphate phosphohydrolase, EC 3.1.3.1, 3.1.3.31, 3.1.3.5
   inosine + phosphate ⇌ IMP(2-) + H2O  (intracellular)
   Genes: Bbr_1351

38. Inosine 5'-triphosphate pyrophosphohydrolase, EC 3.6.1.-, 3.6.1.19, 3.6.1.8
   H2O + ITP(3-) ⇌ H(+) + diphosphate(3-) + IMP(2-)  (intracellular)
   Genes: Bbr_0403 or Bbr_0928

39. IMP 1,2-hydrolase (decyclizing), EC 2.1.2.3, 3.5.4.10
   IMP(2-) + H2O ⇌ 5-formamido-1-(5-phospho-D-ribosyl)imidazole-4-carboxamide(2-)  (intracellular)
   Genes: Bbr_1020

40. 10-Formyltetrahydrofolate:5'-phosphoribosyl-5-amino-4-imidazolecarboxamide formyltransferase, EC 2.1.2.3
   10-formyltetrahydrofolate(2-) + 5-amino-1-(5-phospho-D-ribosyl)imidazole-4-carboxamide(2-) ⇌ 5-formamido-1-(5-phospho-D-ribosyl)imidazole-4-carboxamide(2-) + (6S)-5,6,7,8-tetrahydrofolate  (intracellular)
   Genes: Bbr_1020 or Bbr_0188 or Bbr_0599

41. 5-formaminoimidazole-4-carboxamide-1-beta-D-ribofuranosyl 5'-monophosphate synthetase, EC 6.3.4.-
   ATP + 5-amino-1-(5-phospho-D-ribosyl)imidazole-4-carboxamide(2-) + formate ⇌ 5-formamido-1-(5-phospho-D-ribosyl)imidazole-4-carboxamide(2-) + ADP + phosphate  (intracellular)
   Genes: Bbr_1020

42. 10-Formyltetrahydrofolate:5'-phosphoribosylglycinamide formyltransferase, EC 2.1.2.2
   H(+) + N(2)-formyl-N(1)-(5-phospho-D-ribosyl)glycinamide(2-) + (6S)-5,6,7,8-tetrahydrofolate ⇌ 10-formyltetrahydrofolate(2-) + N(1)-(5-phospho-D-ribosyl)glycinamide(1-)  (intracellular)
   Genes: Bbr_0599 or Bbr_0188 or Bbr_1020

43. 5-Phospho-D-ribosylamine:glycine ligase (ADP-forming), EC 6.3.4.13
   H(+) + N(1)-(5-phospho-D-ribosyl)glycinamide(1-) + ADP + phosphate ⇌ glycine + ATP + 5-phosphonato-D-ribosylaminium(1-)  (intracellular)
   Genes: Bbr_0582

44. 5'-Inosinate phosphoribohydrolase, EC 3.2.2.12
   hypoxanthine + D-ribose 5-phosphate ⇌ IMP(2-) + H2O  (intracellular)
   Genes: Bbr_1497

45. XMP:pyrophosphate phosphoribosyltransferase, EC 2.4.2.22, 2.4.2.8
   9H-xanthine + 5-phosphoribosyl diphosphate ⇌ diphosphate(3-) + 5'-xanthylate(2-)  (intracellular)
   Genes: Bbr_1497 or Bbr_0883

46. GMP:diphosphate 5-phospho-alpha-D-ribosyltransferase, EC 2.4.2.22, 2.4.2.7, 2.4.2.8
   guanine + 5-phosphoribosyl diphosphate ⇌ diphosphate(3-) + GMP(3-)  (intracellular)
   Genes: Bbr_1497 or Bbr_0883 or Bbr_1016

47. Guanosine 5'-monophosphate phosphohydrolase, EC 3.1.3.1, 3.1.3.2, 3.1.3.25, 3.1.3.31, 3.1.3.5, 3.1.3.6, 3.6.1.11
   guanosine + phosphate ⇌ GMP(3-) + H2O  (intracellular)
   Genes: Bbr_1351

48. GTP diphosphohydrolase (diphosphate-forming), EC 3.5.4.25, 3.6.1.19, 3.6.1.55, 3.6.1.8, 3.6.1.9
   H2O + GTP ⇌ H(+) + diphosphate(3-) + GMP(3-)  (intracellular)
   Genes: Bbr_0403 or Bbr_0928

49. XTP pyrophosphohydrolase, EC 3.6.1.-, 3.6.1.19
   H(+) + diphosphate(3-) + 5'-xanthylate(2-) ⇌ XTP(3-) + H2O  (intracellular)
   Genes: Bbr_0403 or Bbr_0928

50. 2'-Deoxyinosine-5'-triphosphate pyrophosphohydrolase, EC 3.6.1.-, 3.6.1.19
   dITP + H2O ⇌ H(+) + diphosphate(3-) + dIMP  (intracellular)
   Genes: Bbr_0403 or Bbr_0928

51. 1-(5'-Phosphoribosyl)-5-amino-4-imidazolecarboxamide:pyrophosphate phosphoribosyltransferase, EC 2.4.2.7
   5-phosphoribosyl diphosphate + 5-amino-4-imidazolecarboxyamide ⇌ diphosphate(3-) + 5-amino-1-(5-phospho-D-ribosyl)imidazole-4-carboxamide(2-)  (intracellular)
   Genes: Bbr_1016

52. 1-(5'-Phosphoribosyl)-5-amino-4-(N-succinocarboxamide)-imidazole AMP-lyase, EC 4.3.2.2
   (2S)-2-[5-amino-1-(5-O-phosphonato-beta-D-ribosyl)imidazole-4-carboxamido]succinate ⇌ 5-amino-1-(5-phospho-D-ribosyl)imidazole-4-carboxamide(2-) + fumarate(2-)  (intracellular)
   Genes: Bbr_1377

53. Xanthosine 5'-phosphate phosphohydrolase, EC 3.1.3.5
   H2O + 5'-xanthylate(2-) ⇌ xanthosine + phosphate  (intracellular)
   Genes: Bbr_1351

54. ATP:GDP phosphotransferase, EC 2.7.4.6, 2.7.4.8
   H(+) + GTP + ADP ⇌ ATP + GDP(2-)  (intracellular)
   Genes: Bbr_0757

55. ATP:D-ribose-5-phosphate diphosphotransferase, EC 2.7.6.1
   H(+) + AMP + 5-phosphoribosyl diphosphate ⇌ ATP + D-ribose 5-phosphate  (intracellular)
   Genes: Bbr_0773

56. D-Ribose 1,5-phosphomutase, EC 5.4.2.2, 5.4.2.7
   alpha-D-ribose 1-phosphate(2-) ⇌ D-ribose 5-phosphate  (intracellular)
   Genes: Bbr_1595

57. ADP-ribose ribophosphohydrolase, EC 3.6.1.-, 3.6.1.13, 3.6.1.21, 3.6.1.53
   H2O + ADP-D-ribose ⇌ 2 H(+) + AMP + D-ribose 5-phosphate  (intracellular)
   Genes: Bbr_0758

58. 1-(5-Phosphoribosyl)-5-amino-4-carboxyimidazole:L-aspartate ligase (ADP-forming), EC 6.3.2.6
   H(+) + (2S)-2-[5-amino-1-(5-O-phosphonato-beta-D-ribosyl)imidazole-4-carboxamido]succinate + ADP + phosphate ⇌ ATP + L-aspartate(1-) + 5-amino-1-(5-phosphonato-D-ribosyl)imidazole-4-carboxylate  (intracellular)
   Genes: Bbr_0598

59. 5-carboxyamino-1-(5-phospho-D-ribosyl)imidazole carboxymutase, EC 5.4.99.18
   5-amino-1-(5-phosphonato-D-ribosyl)imidazole-4-carboxylate ⇌ 5-carboxylatoamino-1-(5-O-phosphonato-D-ribosyl)imidazole(3-)  (intracellular)
   Genes: Bbr_0567

60. ATP:AMP phosphotransferase, EC 2.7.4.3
   AMP + ATP ⇌ 2 ADP  (intracellular)
   Genes: Bbr_1620

61. guanosine 3'-diphosphate 5'-triphosphate 5'-phosphohydrolase, EC 3.6.1.11, 3.6.1.40
   2 H(+) + guanosine 3',5'-bis(diphosphate) + phosphate ⇌ H(+) + guanosine 3'-diphosphate 5'-triphosphate + H2O  (intracellular)
   Genes: Bbr_0728 or Bbr_1455

62. ATP:GTP 3'-diphosphotransferase, EC 2.7.6.5
   H(+) + AMP + guanosine 3'-diphosphate 5'-triphosphate ⇌ ATP + GTP  (intracellular)
   Genes: Bbr_1157

63. ATP:ADP phosphatransferase, EC 2.4.2.12, 2.7.4.6, 3.6.4.10
   ATP + ADP ⇌ ATP + ADP  (intracellular)
   Genes: Bbr_0757

64. ATP:adenosine 5'-phosphotransferase, EC 2.7.1.20, 2.7.1.74
   H(+) + AMP + ADP ⇌ adenosine + ATP  (intracellular)
   Genes: Bbr_1351

65. Adenosine 5'-monophosphate phosphohydrolase, EC 3.1.3.1, 3.1.3.2, 3.1.3.31, 3.1.3.5, 3.1.3.6, 3.6.1.11, 3.6.1.5, 3.6.1.9
   adenosine + phosphate ⇌ AMP + H2O  (intracellular)
   Genes: Bbr_1351

Subsystem: Purine metabolism